Pathway: Homologous recombination - Arthrobacter sp. PGP41
KEGG pathway arth03440
Organism: Arthrobacter sp. PGP41 (Prokaryotes > Bacteria > Actinomycetota > Arthrobacter)
Genes are placed on KEGG's reference pathway by orthology. The organism may not use every step.
Class: Genetic Information Processing > Replication and repair

Homologous recombination (HR) is essential for the accurate repair of DNA double-strand breaks (DSBs), potentially lethal lesions. HR takes place in the late S-G2 phase of the cell cycle and involves the generation of a single-stranded region of DNA, followed by strand invasion, formation of a Holliday junction, DNA synthesis using the intact strand as a template, branch migration and resolution. It is investigated that RecA/Rad51 family proteins play a central role. The breast cancer susceptibility protein Brca2 and the RecQ helicase BLM (Bloom syndrome mutated) are tumor suppressors that maintain genome integrity, at least in part, through HR.

Genes
* C3B78_08225: single-stranded DNA-binding protein [K03111]
* C3B78_11740: single-stranded DNA-binding protein [K03111]
* C3B78_19355: single-stranded DNA-binding protein [K03111]
* C3B78_00020: DNA replication/repair protein RecF [K03629]
* C3B78_10450: DNA repair protein RecO [K03584]
* C3B78_02715: recombination protein RecR [K06187]
* recA (C3B78_06925): recombinase RecA [K03553]
* C3B78_09710: DNA polymerase I [K02335; EC 2.7.7.7]
* C3B78_10865: Holliday junction branch migration protein RuvA [K03550]
* C3B78_10860: Holliday junction branch migration DNA helicase RuvB [K03551; EC 5.6.2.4]
* C3B78_10870: crossover junction endodeoxyribonuclease RuvC [K01159; EC 3.1.21.10]
* C3B78_12110: ATP-dependent DNA helicase RecG [K03655; EC 5.6.2.4]
* C3B78_07530: DNA polymerase III subunit alpha [K02337; EC 2.7.7.7]
* C3B78_00010: DNA polymerase III subunit beta [K02338; EC 2.7.7.7]
* C3B78_02720: DNA polymerase III subunit gamma and tau [K02343; EC 2.7.7.7]
* holA (C3B78_10540): DNA polymerase III subunit delta [K02340; EC 2.7.7.7]
* C3B78_03390: DNA polymerase III subunit delta' [K02341; EC 2.7.7.7]
* C3B78_12420: exonuclease [K02342; EC 2.7.7.7]
* C3B78_13270: DNA polymerase III subunit epsilon [K02342; EC 2.7.7.7]
* C3B78_10620: primosomal protein N' [K04066; EC 5.6.2.4]
